# Pyrimidine metabolism - Campylobacter lari RM16701
KEGG pathway clr00240
Organism: Campylobacter lari RM16701 (Prokaryotes > Bacteria > Campylobacterota > Campylobacter)
The steps and any description are KEGG's general ones. This genome's genes are matched to them by orthology.
Class: Metabolism > Nucleotide metabolism

Pyrimidine ribonucleotide biosynthesis, UMP => UDP/UTP,CDP/CTP (module M00052, complete in this genome)
(1) UMP <=> UDP. ATP + UMP <=> ADP + UDP (R00158, EC 2.7.4.22). Catalysed by uridylate kinase: pyrH (UPTC16701_0615).
(2) UDP <=> UTP. ATP + UDP <=> ADP + UTP (R00156, EC 2.7.4.6). Catalysed by nucleoside-diphosphate kinase: ndk (UPTC16701_1304).
(3) UTP => CTP. ATP + UTP + Ammonia <=> ADP + Orthophosphate + CTP (R00571, EC 6.3.4.2). Catalysed by CTP synthase: pyrG (UPTC16701_0015). Alternatively: ATP + UTP + L-Glutamine + H2O <=> ADP + Orthophosphate + CTP + L-Glutamate (R00573, EC 6.3.4.2). Catalysed by CTP synthase: pyrG.
(4) CTP <=> CDP. ATP + CDP <=> ADP + CTP (R00570, EC 2.7.4.6). Catalysed by nucleoside-diphosphate kinase: ndk.

Deoxyribonucleotide biosynthesis, ADP/GDP/CDP/UDP => dATP/dGTP/dCTP/dUTP (module M00053, complete in this genome)
(1) ADP => dADP. dADP + Thioredoxin disulfide + H2O <=> Thioredoxin + ADP (R02017, EC 1.17.4.1). Catalysed by ribonucleoside-diphosphate reductase alpha chain: nrdA (UPTC16701_0028); ribonucleoside-diphosphate reductase beta chain: nrdB (UPTC16701_1478).
(2) dADP => dATP. ATP + dADP <=> ADP + dATP (R01137, EC 2.7.4.6). Catalysed by nucleoside-diphosphate kinase: ndk.
(3) New starting compound: GDP => dGDP. dGDP + Thioredoxin disulfide + H2O <=> GDP + Thioredoxin (R02019, EC 1.17.4.1). Catalysed by ribonucleoside-diphosphate reductase alpha chain: nrdA; ribonucleoside-diphosphate reductase beta chain: nrdB.
(4) dGDP => dGTP. ATP + dGDP <=> ADP + dGTP (R01857, EC 2.7.4.6). Catalysed by nucleoside-diphosphate kinase: ndk.
(5) New starting compound: CDP => dCDP. dCDP + Thioredoxin disulfide + H2O <=> Thioredoxin + CDP (R02024, EC 1.17.4.1). Catalysed by ribonucleoside-diphosphate reductase alpha chain: nrdA; ribonucleoside-diphosphate reductase beta chain: nrdB.
(6) dCDP <=> dCTP. ATP + dCDP <=> ADP + dCTP (R02326, EC 2.7.4.6). Catalysed by nucleoside-diphosphate kinase: ndk.
(7) New starting compound: UDP => dUDP. dUDP + Thioredoxin disulfide + H2O <=> Thioredoxin + UDP (R02018, EC 1.17.4.1). Catalysed by ribonucleoside-diphosphate reductase alpha chain: nrdA; ribonucleoside-diphosphate reductase beta chain: nrdB.
(8) dUDP <=> dUTP. ATP + dUDP <=> ADP + dUTP (R02331, EC 2.7.4.6). Catalysed by nucleoside-diphosphate kinase: ndk.

De novo pyrimidine biosynthesis, glutamine (+ PRPP) => UMP (module M00051, partly present)
(1) L-Glutamine => Carbamoyl phosphate. 2 ATP + L-Glutamine + HCO3- + H2O <=> 2 ADP + Orthophosphate + L-Glutamate + Carbamoyl phosphate (R00575, EC 6.3.5.5). Catalysed by carbamoyl-phosphate synthase large subunit: carB (UPTC16701_1366); carbamoyl-phosphate synthase small subunit: carA (UPTC16701_0367).
(2) Carbamoyl phosphate => N-Carbamoyl-L-aspartate. Carbamoyl phosphate + L-Aspartate <=> Orthophosphate + N-Carbamoyl-L-aspartate (R01397, EC 2.1.3.2). Catalysed by aspartate carbamoyltransferase catalytic subunit: pyrB (UPTC16701_1022).
(3) N-Carbamoyl-L-aspartate <=> (S)-Dihydroorotate. (S)-Dihydroorotate + H2O <=> N-Carbamoyl-L-aspartate (R01993, EC 3.5.2.3). Catalysed by dihydroorotase: pyrC (UPTC16701_0050), UPTC16701_1184.
(4) (S)-Dihydroorotate <=> Orotate. (S)-Dihydroorotate + Quinone <=> Orotate + Hydroquinone (R01868, EC 1.3.5.2). Catalysed by dihydroorotate dehydrogenase: pyrD (UPTC16701_0630).
(5) Orotate + 5-Phospho-alpha-D-ribose 1-diphosphate <=> Orotidine 5'-phosphate. Orotidine 5'-phosphate + Diphosphate <=> Orotate + 5-Phospho-alpha-D-ribose 1-diphosphate (R01870, EC 2.4.2.10). Catalysed by orotate phosphoribosyltransferase: pyrE (UPTC16701_1476).
(6) Orotidine 5'-phosphate => UMP. Orotidine 5'-phosphate <=> UMP + CO2 (R00965, EC 4.1.1.23). Catalysed by orotidine-5'-phosphate decarboxylase: pyrF (UPTC16701_0539).

Pyrimidine deoxyribonucleotide biosynthesis, UDP => dTTP (module M00938, partly present)
(1) UDP => dUDP. Reaction R02018 (nrdA, nrdB), as in step 7 of module M00053.
(2) dUDP <=> dUTP. Reaction R02331 (ndk), as in step 8 of module M00053.
(3) dUTP => dUMP. Reaction R02100. No gene is listed for this step.
(4) dUMP => dTMP. 5,10-Methylenetetrahydrofolate + dUMP + NADPH + H+ <=> Tetrahydrofolate + dTMP + NADP+ (R06613, EC 2.1.1.148). Catalysed by thymidylate synthase (FAD): thyX (UPTC16701_0014).
(5) dTMP => dTDP. ATP + dTMP <=> ADP + dTDP (R02094, EC 2.7.4.9). Catalysed by dTMP kinase: tmk (UPTC16701_0758).
(6) dTDP <=> dTTP. ATP + dTDP <=> ADP + dTTP (R02093, EC 2.7.4.6). Catalysed by nucleoside-diphosphate kinase: ndk.

Further reactions
* 3-Oxopropanoate => 3-Hydroxypropanoate. 3-Hydroxypropanoate + NADP+ <=> 3-Oxopropanoate + NADPH + H+ (R09289, EC 1.1.1.-). Catalysed by 3-hydroxy acid dehydrogenase / malonic semialdehyde reductase: UPTC16701_0939.
* UMP => Uridine. UMP + H2O <=> Uridine + Orthophosphate (R00963, EC 3.1.3.5). Catalysed by 5'/3'-nucleotidase: surE (UPTC16701_1348).
* dUMP => dUDP. ATP + dUMP <=> ADP + dUDP (R02098, EC 2.7.4.9). Catalysed by dTMP kinase: tmk.
* dUMP => Deoxyuridine. dUMP + H2O <=> Deoxyuridine + Orthophosphate (R02102, EC 3.1.3.5). Catalysed by 5'/3'-nucleotidase: surE.
* dTMP => Thymidine. dTMP + H2O <=> Thymidine + Orthophosphate (R01569, EC 3.1.3.5). Catalysed by 5'/3'-nucleotidase: surE.
* dTTP => dTMP. dTTP + H2O <=> dTMP + Diphosphate (R11323, EC 3.6.1.-). Catalysed by nucleoside triphosphate pyrophosphatase: maf (UPTC16701_1043).
* UTP => UMP. UTP + H2O <=> UMP + Diphosphate (R00662, EC 3.6.1.-). Catalysed by nucleoside triphosphate pyrophosphatase: maf.
* UTP => dUTP. UTP + Formate <=> dUTP + CO2 + H2O (R11635, EC 1.1.98.6). Catalysed by ribonucleoside-triphosphate reductase (formate): nrdD (UPTC16701_0058).
* CTP => CMP. CTP + H2O <=> CMP + Diphosphate (R00515, EC 3.6.1.-). Catalysed by nucleoside triphosphate pyrophosphatase: maf.
* CMP => Cytidine. CMP + H2O <=> Cytidine + Orthophosphate (R00511, EC 3.1.3.5). Catalysed by 5'/3'-nucleotidase: surE.
* dCMP => Deoxycytidine. dCMP + H2O <=> Deoxycytidine + Orthophosphate (R01664, EC 3.1.3.5). Catalysed by 5'/3'-nucleotidase: surE.
* 2'-Deoxy-5-hydroxymethylcytidine-5'-diphosphate => 2'-Deoxy-5-hydroxymethylcytidine-5'-triphosphate. 2'-Deoxy-5-hydroxymethylcytidine-5'-diphosphate + ATP <=> 2'-Deoxy-5-hydroxymethylcytidine-5'-triphosphate + ADP (R00139, EC 2.7.4.6). Catalysed by nucleoside-diphosphate kinase: ndk.
* dCTP => dUTP. dCTP + H2O <=> dUTP + Ammonia (R02325, EC 3.5.4.13). Catalysed by dCTP deaminase: dcd (UPTC16701_1280).
* CTP => dCTP. CTP + Formate <=> dCTP + CO2 + H2O (R11636, EC 1.1.98.6). Catalysed by ribonucleoside-triphosphate reductase (formate): nrdD.
* 3'-UMP => Uridine. 3'-UMP + H2O <=> Uridine + Orthophosphate (R01877, EC 3.1.3.6). Catalysed by 5'/3'-nucleotidase: surE.
* 3'-CMP => Cytidine. 3'-CMP + H2O <=> Cytidine + Orthophosphate (R02370, EC 3.1.3.6). Catalysed by 5'/3'-nucleotidase: surE.

Modules complete in this genome
* Pyrimidine ribonucleotide biosynthesis, UMP => UDP/UTP,CDP/CTP (M00052)
* Deoxyribonucleotide biosynthesis, ADP/GDP/CDP/UDP => dATP/dGTP/dCTP/dUTP (M00053)
